Lactobacillus plantarum strain RI-408 (Tjmoutinho/Lactobacillus): Peptidoglycan biosynthesis
Organism: Lactiplantibacillus plantarum
7 reactions and 5 genes.
The model file names no subsystems; reactions are grouped by the subsystem or pathway that their identifiers have in BiGG, VMH, KEGG or MetaCyc, so a group may be only a fragment of its pathway.

- ATP + L-Lysine + UDP-N-acetylmuramoyl-L-alanyl-D-glutamate <-> ADP + Phosphate + H+ + UDP-N-acetylmuramoyl-L-alanyl-D-glutamyl-L-lysine in the cytosol. UDP-N-acetylmuramoyl-L-alanyl-D-glutamate:L-lysine gamma-ligase (ADP-forming) (EC 6.3.2.7), encoded by 1590_._366_._peg_._2201.
- H2O + Bactoprenyl diphosphate -> Phosphate + 2 H+ + Undecaprenylphosphate in the cytosol. Undecaprenyl-diphosphate phosphohydrolase (EC 3.6.1.27), encoded by 1590_._366_._peg_._213.
- Undecaprenylphosphate + UDPMurAc(oyl-L-Ala-D-gamma-Glu-L-Lys-D-Ala-D-Ala) <-> UMP + MurAc(oyl-L-Ala-D-gamma-Glu-L-Lys-D-Ala-D-Ala)-diphospho- undecaprenol in the cytosol. UDPMurAc(oyl-L-Ala-D-gamma-Glu-L-Lys-D-Ala-D-Ala):undecaprenyl-phosphate phospho-N-acetylmuramoyl-pentapeptide-transferase (EC 2.7.8.13), encoded by 1590_._366_._peg_._1626.
- Undecaprenylphosphate + UDP-N-acetylmuramoyl-L-alanyl-D-glutamyl-6-carboxy-L-lysyl-D-alanyl- D-alanine <-> UMP + Undecaprenyl-diphospho-N-acetylmuramoyl-L-alanyl-D-glutamyl-meso-2-6-diaminopimeloyl-D-alanyl-D-alanine in the cytosol. UDP-N-acetylmuramoyl-L-alanyl-gamma-D-glutamyl-meso-2,6-diaminopimeloyl-D-alanyl-D-alanine:undecaprenyl-phosphate phospho-N-acetylmuramoyl-pentapeptide-transferase (EC 2.7.8.13), encoded by 1590_._366_._peg_._1626.
- UDP-N-acetylglucosamine + Undecaprenyl-diphospho-N-acetylmuramoyl-L-alanyl-D-glutamyl-meso-2-6-diaminopimeloyl-D-alanyl-D-alanine <-> UDP + Undecaprenyl-diphospho-N-acetylmuramoyl--N-acetylglucosamine-L-ala-D-glu-meso-2-6-diaminopimeloyl-D-ala-D-ala in the cytosol. UDP-N-acetyl-D-glucosamine:undecaprenyl-diphospho-N-acetylmuramoyl-L-alanyl-gamma-D-glutamyl-meso-2,6-diaminopimeloyl-D-alanyl-D-alanine 4-beta-N-acetylglucosaminlytransferase (EC 2.4.1.227), encoded by 1590_._366_._peg_._1624.
- UDP-N-acetylglucosamine + MurAc(oyl-L-Ala-D-gamma-Glu-L-Lys-D-Ala-D-Ala)-diphospho- undecaprenol <-> UDP + Undecaprenyl-diphospho-N-acetylmuramoyl-(N-acetylglucosamine)-L-alanyl-gamma-D-glutamyl-L-lysyl-D-alanyl-D-alanine in the cytosol. UDP-N-acetyl-D-glucosamine:N-acetyl-alpha-D-muramyl(oyl-L-Ala-gamma-D-Glu-L-Lys-D-Ala-D-Ala)-diphosphoundecaprenol 4-beta-N-acetylglucosaminlytransferase (EC 2.4.1.227), encoded by 1590_._366_._peg_._1624.
- ATP + NH3 + Undecaprenyl-diphospho-N-acetylmuramoyl-(N-acetylglucosamine)-L-alanyl-gamma-D-glutamyl-L-lysyl-D-alanyl-D-alanine -> ADP + Phosphate + H+ + Undecaprenyl-diphospho-N-acetylmuramoyl-(N-acetylglucosamine)-L-alanyl-D-isoglutaminyl-L-lysyl-D-alanyl-D-alanine in the cytosol. Undecaprenyl-diphospho-N-acetylmuramoyl-(N-acetylglucosamine)-L-alanyl-gamma-D-glutamyl-L-lysyl-D-alanyl-D-alanine:ammonia ligase (ADP-forming) (EC 6.3.5.-), encoded by 1590_._366_._peg_._2211.

Genes: 1590_._366_._peg_._1624, 1590_._366_._peg_._1626, 1590_._366_._peg_._2201, 1590_._366_._peg_._2211, 1590_._366_._peg_._213